Model Exported from COBRA Toolbox (linnsandvik/Supplementary-data-Master-thesis): Exchange (part 5 of 6)
Organism: Bacillus subtilis subsp. subtilis str. 168
1742 reactions and 1146 genes.

1036. O-Phospho-L-serine transport in via proton symport
   C00080 [extracellular] + C01005 [extracellular] <=> C00080 [cytoplasm] + C01005 [cytoplasm]

1037. Raffinose transport in via proton symport
   C00080 [extracellular] + C00492 [extracellular] <=> C00080 [cytoplasm] + C00492 [cytoplasm]

1038. riboflavin transport in/out via proton symport
   C00080 [extracellular] + C00255 [extracellular] <=> C00080 [cytoplasm] + C00255 [cytoplasm]
   Genes: fmnP

1039. L-rhamnose transport via proton symport
   C00080 [extracellular] + C00507 [extracellular] <=> C00080 [cytoplasm] + C00507 [cytoplasm]
   Genes: (yesO and rhgP and rhgQ) or lplB

1040. D-sorbitol transport in via proton symport
   C00080 [extracellular] + C00794 [extracellular] <=> C00080 [cytoplasm] + C00794 [cytoplasm]
   Genes: gutP

1041. D-serine transport in/out via proton symport, EC 2.A.3.1.-
   C00080 [extracellular] + C00740 [extracellular] <=> C00080 [cytoplasm] + C00740 [cytoplasm]
   Genes: ydgF or aapA

1042. sulfate transport in via proton symport, EC 2.A.53.-.-
   C00059 [extracellular] + C00080 [extracellular] <=> C00080 [cytoplasm] + C00059 [cytoplasm]
   Genes: cysP or ybaR or yvdB

1043. succinate transporter in/out via proton symport, EC 2.A.56.-.-
   C00042 [extracellular] + C00080 [extracellular] <=> C00080 [cytoplasm] + C00042 [cytoplasm]
   Genes: dctB and dctP

1044. TMP transport in/out via proton symport
   C00080 [cytoplasm] + C02466 [cytoplasm] => C00080 [extracellular] + C02466 [extracellular]

1045. ethanolamine transport in/out via proton symport, EC 2.A.3.5.-
   C00080 [extracellular] + C00189 [extracellular] => C00080 [cytoplasm] + C00189 [cytoplasm]
   Genes: yxeR

1046. L-tryptophan transport in via proton symport, EC 2.A.3.1.-
   C00078 [extracellular] + C00080 [extracellular] <=> C00080 [cytoplasm] + C00078 [cytoplasm]
   Genes: trpP

1047. L-valine transport in via proton symport
   C00080 [extracellular] + C00183 [extracellular] <=> C00080 [cytoplasm] + C00183 [cytoplasm]
   Genes: (brnQ and azlD and azlC) or braB

1048. D-xylose transport in via proton symport
   C00080 [extracellular] + C00181 [extracellular] <=> C00080 [cytoplasm] + C00181 [cytoplasm]
   Genes: xynP

1049. D-Xylose ketol-isomerase
   C00181 <=> C00310  (cytoplasm)
   Genes: xylA

1050. ATP:D-xylulose 5-phosphotransferase
   C00002 + C00310 => C00008 + C00231  (cytoplasm)
   Genes: xylB

1051. D-Lyxose ketol-isomerase
   C00310 <=> C00476  (cytoplasm)
   Genes: lyxE

1052. galacturonate transport in via proton symport, EC 2.A.1.14.-
   C00080 [extracellular] + C00333 [extracellular] <=> C00080 [cytoplasm] + C00333 [cytoplasm]
   Genes: exuT

1053. L-Citrulline transport in via proton symport
   C00080 [extracellular] + C00327 [extracellular] <=> C00080 [cytoplasm] + C00327 [cytoplasm]

1054. dTMP transport in/out via proton symport
   C00080 [extracellular] + C00364 [extracellular] <=> C00080 [cytoplasm] + C00364 [cytoplasm]

1055. Xanthosine transport via proton symport
   C00080 [extracellular] + C01762 [extracellular] <=> C00080 [cytoplasm] + C01762 [cytoplasm]
   Genes: yxlA or pucI

1056. 2-dehydro-3-deoxy-D-gluconate transport via proton symport, reversible
   C00080 [extracellular] + C00204 [extracellular] <=> C00080 [cytoplasm] + C00204 [cytoplasm]
   Genes: kdgT

1057. ATP:2-dehydro-3-deoxy-D-gluconate 6-phosphotransferase
   C00002 + C00204 => C00008 + C04442  (cytoplasm)
   Genes: kdgK

1058. 2-dehydro-3-deoxy-D-gluconate-6-phosphate
   C04442 <=> C00022 + C00118  (cytoplasm)
   Genes: kdgA

1059. (1S,2R)-1-C-(indol-3-yl)glycerol 3-phosphate
   C03506 <=> C00463 + C00118  (cytoplasm)
   Genes: trpA and trpB

1060. L-Serine hydro-lyase (adding indoleglycerol-phosphate)
   C00065 + C03506 <=> C00001 + C00078 + C00118  (cytoplasm)
   Genes: trpA and trpB

1061. 2'-Deoxycytidine 5'-monophosphate phosphohydrolase
   C00001 + C00239 => C00009 + C00080 + C00881  (cytoplasm)
   Genes: yfkN or pynN

1062. L-Fucose transport in via proton symport
   C00080 [extracellular] + C01019 [extracellular] <=> C00080 [cytoplasm] + C01019 [cytoplasm]

1063. L-Pyroglutamic Acid transport in via proton symport
   C00080 [extracellular] + C01879 [extracellular] <=> C00080 [cytoplasm] + C01879 [cytoplasm]

1064. D-Psicose transport in via proton symport
   C00080 [extracellular] + C06468 [extracellular] <=> C00080 [cytoplasm] + C06468 [cytoplasm]

1065. Gentiobiose transport in via proton symport
   C00080 [extracellular] + C08240 [extracellular] <=> C00080 [cytoplasm] + C08240 [cytoplasm]

1066. Amygdalin transport in via proton symport
   C00080 [extracellular] + C08325 [extracellular] <=> C00080 [cytoplasm] + C08325 [cytoplasm]

1067. O-Phosphoryl-Ethanolamine transport in via proton symport
   C00080 [extracellular] + C00346 [extracellular] <=> C00080 [cytoplasm] + C00346 [cytoplasm]

1068. Tripolyphosphate transport in via proton symport
   C00080 [cytoplasm] + C00536 [cytoplasm] => C00080 [extracellular] + C00536 [extracellular]

1069. potassium irreversible transport via proton symporter, EC 2.A.37.-.-
   C00080 [extracellular] + C00238 [extracellular] => C00080 [cytoplasm] + C00238 [cytoplasm]
   Genes: (ktrD and ktrC) or yrdP or (ktrA and ktrB)

1070. Adenosine- 2'-Monophosphate transport in via proton symport
   C00080 [extracellular] + C00946 [extracellular] <=> C00080 [cytoplasm] + C00946 [cytoplasm]

1071. Trimetaphosphate transport in via proton symport
   C00080 [extracellular] + C01081 [extracellular] <=> C00080 [cytoplasm] + C01081 [cytoplasm]

1072. Cytidine- 2'- Monophosphate transport in via proton symport
   C00080 [extracellular] + C03104 [extracellular] <=> C00080 [cytoplasm] + C03104 [cytoplasm]

1073. 2-Deoxy-D-Glucose 6-Phosphate transport in via proton symport
   C00080 [extracellular] + C06369 [extracellular] <=> C00080 [cytoplasm] + C06369 [cytoplasm]

1074. acyl-CoA dehydrogenase (hexadecanoyl-CoA)
   C00080 + C00004 + C05272 => C00003 + C00154  (cytoplasm)
   Genes: acdA or fadE or ydbM

1075. palmitoyl-glycerol-3-phosphate O-acyltransferase, EC 2.3.1.15
   C00093 + C00154 => C00010 + cpd15327  (cytoplasm)
   Genes: plsX and plsY

1076. palmitoyl-1-acylglycerol-3-phosphate O-acyltransferase, EC 2.3.1.51
   C00154 + cpd15327 => C00010 + cpd15524  (cytoplasm)
   Genes: plsC

1077. Phosphatidate phosphatase (n-C16:0), EC 3.1.3.4
   C00001 + cpd15524 => C00009 + C00080 + cpd15309  (cytoplasm)
   Genes: unpK

1078. diacylglycerol kinase (n-C16:0), EC 2.7.1.107
   C00002 + cpd15309 => C00008 + cpd15524  (cytoplasm)
   Genes: unpK

1079. cpd00155 phosphorylase
   C00009 + C00080 + C00182 <=> C00103 + cpd15302  (cytoplasm)
   Genes: glgP

1080. Glucose-1-phosphate transport via phosphate antiport
   C00103 [extracellular] + 2 C00009 [cytoplasm] <=> 2 C00009 [extracellular] + C00103 [cytoplasm]

1081. PIt8, EC 2.A.58.-.-
   C00009 [extracellular] + 3 C01330 [extracellular] <=> C00009 [cytoplasm] + 3 C01330 [cytoplasm]
   Genes: yqeW

1082. Na+/malate symporter
   C00149 [extracellular] + C01330 [extracellular] <=> C00149 [cytoplasm] + C01330 [cytoplasm]
   Genes: maeN or mleN

1083. Sodium-alaninie symporter
   C00041 [extracellular] + C01330 [extracellular] <=> C00041 [cytoplasm] + C01330 [cytoplasm]
   Genes: alaP

1084. N-Acetylmuramoyl-Ala amidohydrolase
   C00001 + C02999 <=> C00041 + C05887  (cytoplasm)
   Genes: cwlD or cwlH or xlyB or xlyA or cwlC or cwlA or cwlJ or ykvT or sleB or blyA or yrvJ or lytC or yqiI or lytG

1085. L-alanyl-gamma-L-glutamate peptidase, EC 3.4.13.18
   C00001 + cpd15388 <=> C00025 + C00041  (cytoplasm)
   Genes: cwlK

1086. N2-Acetyl-L-ornithine:L-glutamate N-acetyltransferase
   C00025 + C00437 <=> C00624 + C00077  (cytoplasm)
   Genes: argJ

1087. Carbamoyl-phosphate:L-ornithine carbamoyltransferase
   C00077 + C00169 => C00009 + 2 C00080 + C00327  (cytoplasm)
   Genes: argF

1088. NADH dehydrogenase (Menaquinone 7 & cpd00418 proton), EC 1.6.5.2, 1.6.5.3
   C00080 + C00004 + cpd11606 => C00003 + C00828  (cytoplasm)
   Genes: ndh or yumB or yutJ

1089. nitrate reductase, EC 1.7.99.4
   2 C00080 [cytoplasm] + C00244 [cytoplasm] + C00828 [cytoplasm] <=> 2 C00080 [extracellular] + C00001 [cytoplasm] + C00088 [cytoplasm] + cpd11606 [cytoplasm]
   Genes: narI and narJ and narH and narG

1090. S-(2-Hydroxyacyl)glutathione hydrolase
   C00001 + C03451 => C00080 + C00051 + C00256  (cytoplasm)
   Genes: yqgX or pksB

1091. (R)-S-Lactoylglutathione methylglyoxal-lyase (isomerizing)
   C03451 <=> C00051 + C00546  (cytoplasm)
   Genes: yetH or glxA or yyaH or yqjC or yraH or glxB

1092. fatty-acid--CoA ligase (octadecenoate)
   C00080 + C00002 + C00010 + cpd15269 => C00013 + C00020 + cpd15274  (cytoplasm)
   Genes: lcfB or lcfA or ldeI or yhfT or pksJ or ydaB

1093. fatty-acid--CoA ligase (octadecanoate), EC 6.2.1.3
   C00080 + C00002 + C00010 + C01530 => C00013 + C00020 + C00412  (cytoplasm)
   Genes: lcfB or lcfA or ldeI or yhfT or pksJ or ydaB

1094. fatty-acid--CoA ligase (hexadecenoate), peroxisomal
   C00080 + C00002 + C00010 + cpd15237 => C00013 + C00020 + cpd15238  (cytoplasm)
   Genes: lcfB or lcfA or ldeI or yhfT or pksJ or ydaB

1095. Heme D synthase
   3 C00007 + C00032 <=> 2 C00080 + cpd15607  (cytoplasm)

1096. acyl-CoA dehydrogenase (hexanoyl-CoA), EC 1.3.1.44
   C00080 + C00004 + C05271 => C00003 + C05270  (cytoplasm)
   Genes: acdA or fadE or ydbM

1097. acyl-CoA dehydrogenase (octanoyl-CoA)
   C00080 + C00004 + C05276 => C00003 + C01944  (cytoplasm)
   Genes: acdA or fadE or ydbM

1098. acyl-CoA dehydrogenase (decanoyl-CoA)
   C00080 + C00004 + C05275 => C00003 + C05274  (cytoplasm)
   Genes: acdA or fadE or ydbM

1099. acyl-CoA dehydrogenase (dodecanoyl-CoA)
   C00080 + C00004 + C03221 => C00003 + C01832  (cytoplasm)
   Genes: acdA or fadE or ydbM

1100. acyl-CoA dehydrogenase (tetradecanoyl-CoA)
   C00080 + C00004 + C05273 => C00003 + C02593  (cytoplasm)
   Genes: acdA or fadE or ydbM

1101. cytochrome-c oxidase (H+/e- = 2), EC 1.9.3.1
   6 C00080 [cytoplasm] + 0.5 C00007 [cytoplasm] + 2 C00126 [cytoplasm] <=> 4 C00080 [extracellular] + C00001 [cytoplasm] + 2 C00125 [cytoplasm]
   Genes: ctaC and ctaD and ctaE and ctaF

1102. cytochrome-c reductase (menaquinol 7: 3 protons), EC 1.10.2.2
   C00080 [cytoplasm] + C00828 [cytoplasm] + 2 C00125 [cytoplasm] <=> 3 C00080 [extracellular] + cpd11606 [cytoplasm] + 2 C00126 [cytoplasm]
   Genes: qcrC and qcrB and qcrA

1103. manganese transport in via proton symport, EC 2.A.55.-.-
   C00034 [extracellular] + C00080 [extracellular] => C00080 [cytoplasm] + C00034 [cytoplasm]
   Genes: mntH

1104. menaquinol oxidase (7:1 protons)
   2 C00080 [cytoplasm] + 0.5 C00007 [cytoplasm] + C00828 [cytoplasm] => 2 C00080 [extracellular] + C00001 [cytoplasm] + cpd11606 [cytoplasm]
   Genes: (ythA and ythB) or (cydB and cydA)

1105. isocitrate hydro-lyase
   C00311 <=> C00001 + C00417  (cytoplasm)
   Genes: citB

1106. L-methionine:oxidized-thioredoxin S-oxidoreductase
   C00001 + C00073 + C00343 <=> C00342 + C02989  (cytoplasm)
   Genes: msrA

1107. 2'-Deoxycytidine diphosphate:oxidized-thioredoxin 2'-oxidoreductase
   C00112 + C00342 => C00001 + C00705 + C00343  (cytoplasm)
   Genes: (nrdE and nrdF and nrdI) or (nrdE and nrdF and nrdFB and nrdEB and nrdI)

1108. (S)-3-Hydroxy-3-methylglutaryl-CoA hydro-lyase
   C00356 <=> C00001 + C03231  (cytoplasm)
   Genes: ldeF

1109. 5'-nucleotidase (dUMP)
   C00001 + C00365 => C00009 + C00080 + C00526  (cytoplasm)

1110. menauinol oxidase (7:2 protons)
   4 C00080 [cytoplasm] + 0.5 C00007 [cytoplasm] + C00828 [cytoplasm] => 4 C00080 [extracellular] + C00001 [cytoplasm] + cpd11606 [cytoplasm]
   Genes: qoxD and qoxC and qoxB and qoxA

1111. 4-imidazolone-5-propanoate amidohydrolase
   C00001 + C03680 => C00439  (cytoplasm)
   Genes: hutI

1112. Nicotinamide ribonucleotide phosphohydrolase
   C00001 + C00455 => C00009 + C00080 + C03150  (cytoplasm)
   Genes: yfkN or pynN

1113. anteisopentadecanoyl-lipoteichoic acid synthesis (n=24), unlinked, D-alanine substituted
   C00080 + 24 C00002 + 24 C00133 + cpd15753 => 24 C00013 + 24 C00020 + cpd15780  (cytoplasm)
   Genes: tagV

1114. palmitoyl-lysylphosphatidylglycerol synthesis
   C00080 + C00002 + C00047 + cpd15538 => C00013 + C00020 + cpd15782  (cytoplasm)

1115. myristoyl-lysylphosphatidylglycerol synthesis
   C00080 + C00002 + C00047 + cpd15536 => C00013 + C00020 + cpd15783  (cytoplasm)

1116. stearoyl-lysylphosphatidylglycerol synthesis
   C00080 + C00002 + C00047 + cpd15540 => C00013 + C00020 + cpd15784  (cytoplasm)

1117. isoheptadecanoyl-lysylphosphatidylglycerol synthesis
   C00080 + C00002 + C00047 + cpd15722 => C00013 + C00020 + cpd15785  (cytoplasm)

1118. anteisoheptadecanoyl-lysylphosphatidylglycerol synthesis
   C00080 + C00002 + C00047 + cpd15723 => C00013 + C00020 + cpd15786  (cytoplasm)

1119. isotetradecanoyl-lysylphosphatidylglycerol synthesis
   C00080 + C00002 + C00047 + cpd15724 => C00013 + C00020 + cpd15787  (cytoplasm)

1120. isopentadecanoyl-lysylphosphatidylglycerol synthesis
   C00080 + C00002 + C00047 + cpd15725 => C00013 + C00020 + cpd15788  (cytoplasm)

1121. anteisopentadecanoyl-lysylphosphatidylglycerol synthesis
   C00080 + C00002 + C00047 + cpd15726 => C00013 + C00020 + cpd15789  (cytoplasm)

1122. isohexadecanoyl-lysylphosphatidylglycerol synthesis
   C00080 + C00002 + C00047 + cpd15727 => C00013 + C00020 + cpd15790  (cytoplasm)

1123. N-Acetyl-D-Galactosamine transport in via proton symport
   C00080 [extracellular] + cpd15585 [extracellular] <=> C00080 [cytoplasm] + cpd15585 [cytoplasm]

1124. meso-Tartrate transport in via proton symport
   2 C00080 [extracellular] + C00552 [extracellular] <=> 2 C00080 [cytoplasm] + C00552 [cytoplasm]

1125. L-Gulonolactone transport in via proton symport
   C00080 [extracellular] + C01040 [extracellular] <=> C00080 [cytoplasm] + C01040 [cytoplasm]

1126. 2',3'-Cyclic AMP transport in via proton symport
   C00080 [extracellular] + C02353 [extracellular] <=> C00080 [cytoplasm] + C02353 [cytoplasm]

1127. 2',3'-Cyclic AMP 3'-nucleotidohydrolase
   C00001 + C02353 => C01367  (cytoplasm)
   Genes: yfkN

1128. 2',3'-Cyclic CMP transport in via proton symport
   C00080 [extracellular] + C02354 [extracellular] <=> C00080 [cytoplasm] + C02354 [cytoplasm]

1129. 2',3'-Cyclic CMP 3'-nucleotidohydrolase
   C00001 + C02354 => C05822  (cytoplasm)
   Genes: yfkN

1130. 2',3'-Cyclic UMP transport in via proton symport
   C00080 [extracellular] + C02355 [extracellular] <=> C00080 [cytoplasm] + C02355 [cytoplasm]

1131. 2',3'-Cyclic UMP 3'-nucleotidohydrolase
   C00001 + C02355 => C01368  (cytoplasm)
   Genes: yfkN

1132. Uridine 2'-phosphate transport in via proton symport
   C00080 [extracellular] + C03031 [extracellular] <=> C00080 [cytoplasm] + C03031 [cytoplasm]

1133. Methyl beta-D-galactoside transport in via proton symport
   C00080 [extracellular] + C03619 [extracellular] <=> C00080 [cytoplasm] + C03619 [cytoplasm]

1134. L-Threonine phosphate transport in via proton symport
   C00080 [extracellular] + C12147 [extracellular] <=> C00080 [cytoplasm] + C12147 [cytoplasm]

1135. Phenylacetaldehyde transport in via proton symport
   C00080 [extracellular] + C00601 [extracellular] <=> C00080 [cytoplasm] + C00601 [cytoplasm]

1136. Carbamoyl phosphate transport in via proton symport
   2 C00080 [extracellular] + C00169 [extracellular] <=> 2 C00080 [cytoplasm] + C00169 [cytoplasm]

1137. T00001
   C00080 [extracellular] + C00079 [extracellular] <=> C00080 [cytoplasm] + C00079 [cytoplasm]

1138. L-Phenylalanine:tRNA(Ala) ligase (AMP-forming)
   C00002 + C00079 + C01648 => C00013 + C00020 + C03511  (cytoplasm)
   Genes: pheT and pheS

1139. phospho-L-threonine phosphatase (periplasmic)
   C00001 + C12147 => C00009 + C00080 + C00188  (cytoplasm)

1140. L-threonine ammonia-lyase
   C00188 => C00014 + C00109  (cytoplasm)
   Genes: ilvA

1141. L-Threonine:tRNA(Thr) ligase (AMP-forming)
   C00002 + C00188 + C01651 => C00013 + C00020 + C02992  (cytoplasm)
   Genes: thrS or thrZ

1142. NG,NG-Dimethyl-L-arginine dimethylamidohydrolase
   C00001 + C03626 => C00327 + C00543  (cytoplasm)
   Genes: ddaH

1143. Phenethylamine:oxygen oxidoreductase (deaminating)
   C00001 + C00007 + C05332 => C00014 + C00027 + C00601  (cytoplasm)

1144. Xanthosine 5'-phosphate phosphohydrolase
   C00001 + C00655 => C00009 + C00080 + C01762  (cytoplasm)
   Genes: yfkN or pynN

1145. N-Succinyl-LL-2,6-diaminoheptanedioate amidohydrolase
   C00001 + C04421 <=> C00042 + C00666  (cytoplasm)
   Genes: ytjP or sndA or sndB

1146. LL-2,6-Diaminoheptanedioate 2-epimerase
   C00666 <=> C00680  (cytoplasm)
   Genes: dapF

1147. UDP-N-acetylmuramoyl-L-alanyl-D-glutamate:meso-2,6-
   C00002 + C00680 + C00692 => C00009 + C00080 + C00008 + C04877  (cytoplasm)
   Genes: murE

1148. 4,5-Dihydro-4-oxo-5-imidazolepropanoate hydro-lyase
   C03680 <=> C00001 + C00785  (cytoplasm)
   Genes: hutU

1149. L-Histidinol-phosphate phosphohydrolase
   C00001 + C01100 => C00009 + C00080 + C00860  (cytoplasm)
   Genes: hisK

1150. 4-Nitrophenyl phosphate phosphohydrolase
   C00001 + C03360 => C00009 + C00080 + C00870  (cytoplasm)
   Genes: phoB

1151. (S)-3-Hydroxybutanoyl-CoA hydro-lyase
   C01144 <=> C00001 + C00877  (cytoplasm)
   Genes: fadB or pksH or yhaR or pksI

1152. Indole-3-acetamide amidohydrolase
   C00001 + C02693 => C00014 + C00954  (cytoplasm)
   Genes: mtnU

1153. 4-Guanidinobutanamide amidohydrolase
   C00001 + C03078 => C00014 + C01035  (cytoplasm)
   Genes: mtnU

1154. Protoporphyrinogen-IX:oxygen oxidoreductase
   3 C00007 + 2 C01079 <=> 6 C00001 + 2 C02191  (cytoplasm)
   Genes: hemY

1155. Nicotinate D-ribonucleotide phosphohydrolase
   C00001 + C01185 => C00009 + C00080 + C05841  (cytoplasm)
   Genes: yfkN or pynN

1156. myo-Inositol-hexakisphosphate 3-phosphohydrolase
   C00001 + C01204 => C00009 + C00080 + C04563  (cytoplasm)
   Genes: phyC

1157. beta-D-Galactosyl-1,4-beta-D-glucosylceramide
   C00001 + C06135 <=> C01132 + C01290  (cytoplasm)
   Genes: lytD

1158. glutamyl-tRNA(Gln) amidotransferase
   C00001 + C00064 + C00002 + C06112 => C00009 + C00025 + C00008 + C02282  (cytoplasm)
   Genes: gatC and gatA and gatB

1159. N2-Acetyl-L-ornithine:2-oxoglutarate aminotransferase
   C00026 + C00437 <=> C00025 + C01250  (cytoplasm)
   Genes: argD

1160. N-Formimino-L-glutamate formiminohydrolase
   C00025 + C00488 => C00001 + C00439  (cytoplasm)
   Genes: hutG

1161. 2-Isopropylmalate hydro-lyase
   C02504 <=> C00001 + C02631  (cytoplasm)
   Genes: leuC or leuD

1162. 3-Isopropylmalate hydro-lyase
   C04411 <=> C00001 + C02631  (cytoplasm)
   Genes: leuD and leuC

1163. (5-Glutamyl)-peptide:amino-acid 5-glutamyltransferase
   C00025 + C02512 <=> C00001 + C05711  (cytoplasm)
   Genes: ggt

1164. (S)-3-Hydroxydodecanoyl-CoA hydro-lyase
   C05262 <=> C00001 + C03221  (cytoplasm)
   Genes: fadB or pksH or yhaR or pksI

1165. Asp-tRNA(Asn):L-glutamine amido-ligase (ADP-forming)
   C00001 + C00064 + C00002 + C06113 => C00009 + C00025 + C00008 + C03402  (cytoplasm)
   Genes: gatC and gatA and gatB

1166. 5-Amino-2-oxopentanoate:2-oxoglutarate aminotransferase
   C00026 + C01100 <=> C00025 + C01267  (cytoplasm)
   Genes: hisC

1167. L-Glutamate:tRNA(Gln) ligase (AMP-forming)
   C00025 + C00002 + C01640 => C00013 + C00020 + C06112  (cytoplasm)
   Genes: gltX

1168. Acetyl-L,L-diaminopimelate aminotransferase
   C00025 + C05539 => C00026 + C04390  (cytoplasm)
   Genes: dapX or yugH

1169. L-Isoleucine:2-oxoglutarate aminotransferase
   C00026 + C00407 => C00025 + C00671  (cytoplasm)
   Genes: ilvE or ilvK

1170. L-erythro-4-Hydroxyglutamate:2-oxoglutarate aminotransferase
   C00026 + C05947 <=> C00025 + C05946  (cytoplasm)
   Genes: bacF or aspB

1171. D-Aspartate:2-oxoglutarate aminotransferase
   C05946 + C00402 <=> C00036 + C05947  (cytoplasm)
   Genes: dat

1172. O-Phospho-4-hydroxy-L-threonine:2-oxoglutarate aminotransferase
   C00026 + C06055 <=> C00025 + C06054  (cytoplasm)
   Genes: serC

1173. L-Glutamate:tRNA(Glu) ligase (AMP-forming)
   C00025 + C00002 + C01641 => C00013 + C00020 + C02987  (cytoplasm)
   Genes: gltX

1174. 2-keto-4-methylthiobutyrate transamination
   C00025 + C01180 <=> C00026 + C00073  (cytoplasm)
   Genes: mtnE

1175. 5-Methyltetrahydrofolate:L-homocysteine S-methyltransferase
   C00155 + C00440 <=> C00073 + C00101  (cytoplasm)
   Genes: metE or (yxjH and yxjG)

1176. L-Methionine:tRNAMet ligase (AMP-forming)
   C00002 + C00073 + C01647 => C00013 + C00020 + C02430  (cytoplasm)
   Genes: metS

1177. L-methionine R-oxide reductase (trdrd)
   C00342 + cpd11576 <=> C00001 + C00073 + C00343  (cytoplasm)
   Genes: msrB

1178. (S)-3-Hydroxyisobutyryl-CoA hydro-lyase
   C00001 + C03460 <=> C06000  (cytoplasm)
   Genes: fadB or pksH or yhaR or pksI

1179. (2S,3R)-3-Hydroxybutane-1,2,3-tricarboxylate hydro-lyase
   C04593 <=> C00001 + C04225  (cytoplasm)
   Genes: citB

1180. (3R)-3-Hydroxybutanoyl-[acyl-carrier-protein] hydro-lyase
   C04618 <=> C00001 + C04246  (cytoplasm)
   Genes: fabZ

1181. (3R)-3-Hydroxybutanoyl-[acyl-carrier-protein] hydro-lyase
   C04619 <=> C00001 + C05754  (cytoplasm)
   Genes: fabZ

1182. (3R)-3-Hydroxybutanoyl-[acyl-carrier-protein] hydro-lyase
   C04620 <=> C00001 + C05751  (cytoplasm)
   Genes: fabZ

1183. (3R)-3-Hydroxypalmitoyl-[acyl-carrier-protein] hydro-lyase
   C04633 <=> C00001 + C05763  (cytoplasm)
   Genes: fabZ

1184. (3R)-3-Hydroxypalmitoyl-[acyl-carrier-protein] hydro-lyase
   C04688 <=> C00001 + C05760  (cytoplasm)
   Genes: fabZ

1185. 2-Amino-4-hydroxy-6-(erythro-1,2,3-trihydroxypropyl)
   3 C00001 + C04895 => 3 C00009 + 3 C00080 + C04874  (cytoplasm)
   Genes: phoB or phoA

1186. 2-Amino-4-hydroxy-6-(D-erythro-1,2,3-trihydroxypropyl)-7,8-
   C04874 <=> C00266 + C01300  (cytoplasm)
   Genes: folB

1187. ATP:2-amino-4-hydroxy-6-hydroxymethyl-7,8-dihydropteridine
   C00002 + C01300 => C00020 + C04807  (cytoplasm)
   Genes: folK

1188. 2-Amino-4-hydroxy-6-hydroxymethyl-7,8-dihydropteridine-
   C00568 + C04807 => C00013 + C00921  (cytoplasm)
   Genes: folP

1189. (S)-3-Hydroxyhexadecanoyl-CoA hydro-lyase
   C05258 <=> C00001 + C05272  (cytoplasm)
   Genes: fadB or pksH or yhaR or pksI

1190. (S)-3-Hydroxytetradecanoyl-CoA hydro-lyase
   C05260 <=> C00001 + C05273  (cytoplasm)
   Genes: fadB or pksH or yhaR or pksI

1191. (S)-Hydroxydecanoyl-CoA hydro-lyase
   C05264 <=> C00001 + C05275  (cytoplasm)
   Genes: fadB or pksH or yhaR or pksI

1192. (S)-Hydroxyoctanoyl-CoA hydro-lyase
   C05266 <=> C00001 + C05276  (cytoplasm)
   Genes: fadB or pksH or yhaR or pksI

1193. (S)-Hydroxyhexanoyl-CoA hydro-lyase
   C05268 <=> C00001 + C05271  (cytoplasm)
   Genes: fadB or pksH or yhaR or pksI

1194. rxn12003
   C00001 + C05729 => C00037 + C05726  (cytoplasm)
   Genes: pepA

1195. L-amino acid ligase (gly-gln)
   C00064 + C00002 + C00037 => C00009 + C00080 + C00008 + cpd11580  (cytoplasm)

1196. glycine reversible transport via sodium symport
   C00037 [extracellular] + C01330 [extracellular] <=> C00037 [cytoplasm] + C01330 [cytoplasm]
   Genes: yflA

1197. Na+ Glutamine symporter
   C00064 [extracellular] + C01330 [extracellular] <=> C00064 [cytoplasm] + C01330 [cytoplasm]
   Genes: glnT

1198. Na+:proline symport
   C00148 [extracellular] + C01330 [extracellular] <=> C00148 [cytoplasm] + C01330 [cytoplasm]
   Genes: opuE or putP

1199. L-Proline:tRNA(Pro) ligase (AMP-forming)
   C00002 + C00148 + C01649 => C00013 + C00020 + C02702  (cytoplasm)
   Genes: proS

1200. GLUt4i
   C00025 [extracellular] + C01330 [extracellular] <=> C00025 [cytoplasm] + C01330 [cytoplasm]
   Genes: tcyP or gltT

1201. (5-Glutamyl)-peptide:amino-acid 5-glutamyltransferase, EC 2.3.2.2, 3.4.19.14
   C00001 + C02166 <=> C00025 + C05951  (cytoplasm)
   Genes: ggt

1202. sodium transport out via ABC system, EC 3.6.3.7, 7.2.2.1, 7.2.2.3
   C00001 [cytoplasm] + C00002 [cytoplasm] + C01330 [cytoplasm] => C01330 [extracellular] + C00009 [cytoplasm] + C00080 [cytoplasm] + C00008 [cytoplasm]
   Genes: natA and natB

1203. (3R)-3-Hydroxybutanoyl-[acyl-carrier-protein] hydro-lyase
   C05747 <=> C00001 + C05748  (cytoplasm)
   Genes: fabZ

1204. (3R)-3-Hydroxybutanoyl-[acyl-carrier-protein] hydro-lyase
   C05757 <=> C00001 + C05758  (cytoplasm)
   Genes: fabZ

1205. Arbutin 6-phosphate glucohydrolase
   C00001 + C06187 => C01172 + C00530  (cytoplasm)
   Genes: licH or bglA

1206. Salicin 6-phosphate glucohydrolase
   C00001 + C06188 => C01172 + C02323  (cytoplasm)
   Genes: licH or bglA

1207. 2',3'-Cyclic GMP 3'-nucleotidohydrolase
   C00001 + C06194 => C06193  (cytoplasm)
   Genes: yfkN

1208. AMID5
   C00001 + C01659 => C00014 + C00511  (cytoplasm)
   Genes: mtnU

1209. Acylamide aminohydrolase
   C00001 + C09815 => C00014 + C00180  (cytoplasm)
   Genes: mtnU

1210. (R)-2-phospho-3-sulfolactate phosphohydrolase
   C00001 + C11536 => C00009 + C00080 + C11537  (cytoplasm)
   Genes: slpH

1211. D-alanine:oxygen oxidoreductase (deaminating)
   C00001 + C00007 + C00133 => C00014 + C00027 + C00022  (cytoplasm)
   Genes: thiO

1212. D-Mannitol:NAD+ 2-oxidoreductase
   C00270 <=> C00022 + C00645  (cytoplasm)

1213. L-Aspartate-4-semialdehyde hydro-lyase (adding pyruvate and
   C00022 + C00441 => 2 C00001 + C00080 + C03340  (cytoplasm)
   Genes: dapA

1214. Penicillin hydrolase
   C00001 + C00395 => C00080 + C06567  (cytoplasm)
   Genes: penP or ybxI or amiE

1215. 5-Hydroxyisourate amidohydrolase
   C00001 + C11821 <=> C12248  (cytoplasm)
   Genes: pucM

1216. (1R,2S)-naphthalene 1,2-oxide hydrolase
   C00001 + C14786 <=> C06205  (cytoplasm)
   Genes: ephM

1217. (1S,2R)-naphthalene 1,2-oxide hydrolase
   C00001 + C14787 <=> C06205  (cytoplasm)
   Genes: ephM

1218. 1-nitronaphthalene-5,6-oxide hydrolase
   C00001 + C14800 <=> C14801  (cytoplasm)
   Genes: ephM

1219. benzo[a]pyrene-7,8-oxide hydrolase
   C00001 + C14850 <=> C14852  (cytoplasm)
   Genes: ephM

1220. pyrimidine phosphatase
   C00001 + C04454 => C00009 + C00080 + C04732  (cytoplasm)

1221. 2-hydroxy-3-keto-5-methylthiopentenyl-1-phosphate phophatase
   C00001 + C15651 => C00009 + C00080 + C15606  (cytoplasm)
   Genes: mtnX

1222. 1,2-dihydroxy-5-(methylthio)pent-1-en-3-one:oxygen oxidoreductase
   C00007 + C15606 => C00080 + C00058 + C01180  (cytoplasm)
   Genes: mtnD

1223. D-Ala-D-Ala dipeptidase
   C00001 + C00993 <=> 2 C00133  (cytoplasm)
   Genes: dppA

1224. palmitoyl-lipoteichoic acid synthesis (n=24), unlinked, D-alanine substituted
   24 C00002 + 24 C00133 + cpd15746 => 24 C00013 + 24 C00020 + cpd15773  (cytoplasm)
   Genes: tagV

1225. myristoyl-lipoteichoic acid synthesis (n=24), unlinked, D-alanine substituted
   24 C00002 + 24 C00133 + cpd15747 => 24 C00013 + 2 C00080 + 24 C00020 + cpd15774  (cytoplasm)
   Genes: tagV

1226. stearoyl-lipoteichoic acid synthesis (n=24), unlinked, D-alanine substituted
   24 C00002 + 24 C00133 + cpd15748 => 24 C00013 + 24 C00020 + cpd15775  (cytoplasm)
   Genes: tagV

1227. isoheptadecanoyl-lipoteichoic acid synthesis (n=24), unlinked, D-alanine substituted
   24 C00002 + 24 C00133 + cpd15749 => 24 C00013 + 24 C00020 + cpd15776  (cytoplasm)
   Genes: tagV

1228. anteisoheptadecanoyl-lipoteichoic acid synthesis (n=24), unlinked, D-alanine substituted
   24 C00002 + 24 C00133 + cpd15750 => 24 C00013 + 24 C00020 + cpd15777  (cytoplasm)
   Genes: tagV

1229. isotetradecanoyl-lipoteichoic acid synthesis (n=24), unlinked, D-alanine substituted
   24 C00002 + 24 C00133 + cpd15751 => 24 C00013 + 24 C00020 + cpd15778  (cytoplasm)
   Genes: tagV

1230. isopentadecanoyl-lipoteichoic acid synthesis (n=24), unlinked, D-alanine substituted
   24 C00002 + 24 C00133 + cpd15752 => 24 C00013 + 24 C00020 + cpd15779  (cytoplasm)
   Genes: tagV

1231. isohexadecanoyl-lipoteichoic acid synthesis (n=24), unlinked, D-alanine substituted
   24 C00002 + 24 C00133 + cpd15754 => 24 C00013 + 24 C00020 + cpd15781  (cytoplasm)
   Genes: tagV

1232. S-(5-deoxy-D-ribos-5-yl)-L-homocysteine homocysteine-lyase, EC 4.4.1.21
   C00001 + C03539 <=> C00155 + C00121  (cytoplasm)

1233. ATP:D-ribose 5-phosphotransferase
   C00002 + C00121 => C00008 + C00117  (cytoplasm)
   Genes: rbsK

1234. D-ribose transport out via ABC system, EC 3.A.1.2.-
   C00001 [cytoplasm] + C00002 [cytoplasm] + C00121 [cytoplasm] => C00121 [extracellular] + C00009 [cytoplasm] + C00080 [cytoplasm] + C00008 [cytoplasm]
   Genes: rbsD and rbsA and rbsC and rbsB

1235. D-Ribose ABC transport, EC 3.6.3.17
   C00121 [extracellular] + C00001 [cytoplasm] + C00002 [cytoplasm] => C00009 [cytoplasm] + C00080 [cytoplasm] + C00008 [cytoplasm] + C00121 [cytoplasm]
   Genes: (rbsD and rbsA and rbsC and rbsB) or (nupN and nupO and nupP and nupQ) or (msmE and msmF and msmG) or (frlP and frlM and frlN and frlO)

1236. S-(5-deoxy-D-ribos-5-yl)-L-homocysteine homocysteine-lyase[(4S)-4,5-dihydroxypentan-2,3-dione-forming]
   C03539 <=> C00155 + C11838  (cytoplasm)
   Genes: luxS

1237. 5-Methyltetrahydropteroyltri-L-glutamate:L-homocysteine
   C00155 + C04489 => C00073 + C04144  (cytoplasm)
   Genes: metE

1238. D-Glucose-ABC transport, EC 7.5.2.-
   C00267 [extracellular] + C00001 [cytoplasm] + C00002 [cytoplasm] => C00009 [cytoplasm] + C00080 [cytoplasm] + C00267 [cytoplasm] + C00008 [cytoplasm]
   Genes: (nupN and nupO and nupP and nupQ) or (msmE and msmF and msmG) or (frlP and frlM and frlN and frlO)

1239. Heme-ABC transport
   C00032 [extracellular] + C00001 [cytoplasm] + C00002 [cytoplasm] => C00009 [cytoplasm] + C00080 [cytoplasm] + C00008 [cytoplasm] + C00032 [cytoplasm]
   Genes: fecF and fecE and fecD and fecC

1240. Heme C synthase
   C00032 + 2 C00097 <=> C15817  (cytoplasm)

1241. Manganese-ABC transport, EC 3.6.3.35, 3.A.1.15.-, 7.2.2.c
   C00034 [extracellular] + C00001 [cytoplasm] + C00002 [cytoplasm] => C00009 [cytoplasm] + C00080 [cytoplasm] + C00008 [cytoplasm] + C00034 [cytoplasm]
   Genes: mntD and mntC and mntB and mntA

1242. Zinc-ABC transport, EC 3.A.1.15.-, 7.2.2.s
   C00038 [extracellular] + C00001 [cytoplasm] + C00002 [cytoplasm] => C00009 [cytoplasm] + C00080 [cytoplasm] + C00008 [cytoplasm] + C00038 [cytoplasm]
   Genes: (znuA and znuC and znuB) or cadA or pfeT

1243. L-Glutamine-ABC transport, EC 3.6.3.21, 7.4.2.1
   C00064 [extracellular] + C00001 [cytoplasm] + C00002 [cytoplasm] => C00009 [cytoplasm] + C00080 [cytoplasm] + C00064 [cytoplasm] + C00008 [cytoplasm]
   Genes: glnQ and glnH and glnM and glnP

1244. Choline-ABC transport
   C00114 [extracellular] + C00001 [cytoplasm] + C00002 [cytoplasm] => C00009 [cytoplasm] + C00080 [cytoplasm] + C00008 [cytoplasm] + C00114 [cytoplasm]
   Genes: (opuBD and opuBC and opuBB and opuBA) or (opuCD and opuCC and opuCB and opuCA)

1245. choline dehydrogenase (FAD-dependent), EC 1.1.99.1
   C00016 + C00114 <=> C01352 + C00576  (cytoplasm)
   Genes: gbsB

1246. 3-Methylbutanoyl-CoA:(acceptor) 2,3-oxidoreductase
   C00016 + C02939 <=> C01352 + C03069  (cytoplasm)
   Genes: ldeJ

1247. 3-Methylcrotonoyl-CoA:carbon-dioxide ligase (ADP-forming)
   C00002 + C00288 + C03069 => C00009 + C00080 + C00008 + C03231  (cytoplasm)
   Genes: ldeE and Bsu1823a and ldeHA

1248. 5,10-methylenetetrahydrofolate,FADH2:dUMP C-methyltransferase
   C01352 + C00143 + C00365 <=> C00016 + C00101 + C00364  (cytoplasm)

1249. ATP:dTMP phosphotransferase
   C00002 + C00364 => C00008 + C00363  (cytoplasm)
   Genes: tmk

1250. D-Galactose ABC transport
   C00124 [extracellular] + C00001 [cytoplasm] + C00002 [cytoplasm] => C00009 [cytoplasm] + C00080 [cytoplasm] + C00008 [cytoplasm] + C00124 [cytoplasm]
   Genes: (nupN and nupO and nupP and nupQ) or (msmE and msmF and msmG) or (frlP and frlM and frlN and frlO)

1251. L-Histidine-ABC transport, EC 3.6.3.21
   C00135 [extracellular] + C00001 [cytoplasm] + C00002 [cytoplasm] => C00009 [cytoplasm] + C00080 [cytoplasm] + C00008 [cytoplasm] + C00135 [cytoplasm]
   Genes: tcyN and tcyM and tcyL and tcyJ

1252. L-Histidine ammonia-lyase
   C00135 => C00014 + C00785  (cytoplasm)
   Genes: hutH

1253. L-Histidine:tRNA(His) ligase (AMP-forming)
   C00002 + C00135 + C01643 => C00013 + C00020 + C02988  (cytoplasm)
   Genes: hisS

1254. D-Xylose-ABC transport
   C00181 [extracellular] + C00001 [cytoplasm] + C00002 [cytoplasm] => C00009 [cytoplasm] + C00080 [cytoplasm] + C00008 [cytoplasm] + C00181 [cytoplasm]
   Genes: (nupN and nupO and nupP and nupQ) or (msmE and msmF and msmG) or (frlP and frlM and frlN and frlO)

1255. Maltose-ABC transport, EC 3.6.3.18, 3.6.3.19, 3.A.1.1.-
   C00208 [extracellular] + C00001 [cytoplasm] + C00002 [cytoplasm] => C00009 [cytoplasm] + C00080 [cytoplasm] + C00208 [cytoplasm] + C00008 [cytoplasm]
   Genes: (yesO and rhgP and rhgQ) or lplB

1256. Taurine-ABC transport, EC 3.6.3.36, 3.A.1.17.-
   C00245 [extracellular] + C00001 [cytoplasm] + C00002 [cytoplasm] => C00009 [cytoplasm] + C00080 [cytoplasm] + C00008 [cytoplasm] + C00245 [cytoplasm]
   Genes: ssuB and ssuA and ssuC

1257. FMN-dependent monooxygenase (taurine), EC 1.14.14.5
   C00007 + C01847 + C00245 => C00001 + C00061 + C11481 + C06735  (cytoplasm)
   Genes: ssuD

1258. L-Arabinose-ABC transport
   C00259 [extracellular] + C00001 [cytoplasm] + C00002 [cytoplasm] => C00009 [cytoplasm] + C00080 [cytoplasm] + C00008 [cytoplasm] + C00259 [cytoplasm]
   Genes: (araQ and araP and araN) or (msmE and msmF and msmG) or (nupN and nupO and nupP and nupQ) or (frlP and frlM and frlN and frlO)

1259. L-Arabinose ketol-isomerase
   C00259 <=> C00508  (cytoplasm)
   Genes: araA

1260. ATP:L-ribulose 5-phosphotransferase
   C00002 + C00508 => C00008 + C01101  (cytoplasm)
   Genes: araB

1261. alpha-N-arabinofuranosidase, EC 3.2.1.55
   2 C00001 + C02474 <=> 3 C00259  (cytoplasm)
   Genes: abfA or abfB

1262. Nickel-ABC transport, EC 3.6.3.24, 7.2.2.i
   C00291 [extracellular] + C00001 [cytoplasm] + C00002 [cytoplasm] => C00009 [cytoplasm] + C00080 [cytoplasm] + C00008 [cytoplasm] + C00291 [cytoplasm]
   Genes: tcaB

1263. Thiamin-ABC transport, EC 7.6.2.p
   C00378 [extracellular] + C00001 [cytoplasm] + C00002 [cytoplasm] => C00009 [cytoplasm] + C00080 [cytoplasm] + C00008 [cytoplasm] + C00378 [cytoplasm]
   Genes: thiX and thiW and thiV and thiU

1264. ATP:thiamin pyrophosphotransferase
   C00002 + C00378 => C00068 + C00020  (cytoplasm)
   Genes: thiN

1265. Carnitine-ABC transport
   C00487 [extracellular] + C00001 [cytoplasm] + C00002 [cytoplasm] => C00009 [cytoplasm] + C00080 [cytoplasm] + C00008 [cytoplasm] + C00487 [cytoplasm]
   Genes: opuCD and opuCC and opuCB and opuCA

1266. Betaine-ABC transport, EC 3.A.1.12.-
   C00719 [extracellular] + C00001 [cytoplasm] + C00002 [cytoplasm] => C00009 [cytoplasm] + C00080 [cytoplasm] + C00008 [cytoplasm] + C00719 [cytoplasm]
   Genes: opuAA and opuAB and opuAC

1267. D-Methionine-ABC transport, EC 7.4.2.j
   C00855 [extracellular] + C00001 [cytoplasm] + C00002 [cytoplasm] => C00009 [cytoplasm] + C00080 [cytoplasm] + C00008 [cytoplasm] + C00855 [cytoplasm]
   Genes: (metQ and metP and metN) or (yhcG and yhcH and yhcJ) or (ytrF and ytrE and ytrB)

1268. Choline ABC transport
   C00919 [extracellular] + C00001 [cytoplasm] + C00002 [cytoplasm] => C00009 [cytoplasm] + C00080 [cytoplasm] + C00008 [cytoplasm] + C00919 [cytoplasm]
   Genes: (opuBD and opuBC and opuBB and opuBA) or (opuCD and opuCC and opuCB and opuCA)

1269. D-Allose ABC transport, EC 3.6.3.17, 7.5.2.i
   C01487 [extracellular] + C00001 [cytoplasm] + C00002 [cytoplasm] => C00009 [cytoplasm] + C00080 [cytoplasm] + C00008 [cytoplasm] + C01487 [cytoplasm]

1270. Vitamin ABC transport
   C05776 [extracellular] + C00001 [cytoplasm] + C00002 [cytoplasm] => C00009 [cytoplasm] + C00080 [cytoplasm] + C00008 [cytoplasm] + C05776 [cytoplasm]
   Genes: yvrA and yvrB and yvrC

1271. Ferrichrome ABC transport
   C06228 [extracellular] + C00001 [cytoplasm] + C00002 [cytoplasm] => C00009 [cytoplasm] + C00080 [cytoplasm] + C00008 [cytoplasm] + C06228 [cytoplasm]
   Genes: fhuC and fhuG and fhuB and fhuD

1272. Crotono-betaine ABC transport
   C11458 [extracellular] + C00001 [cytoplasm] + C00002 [cytoplasm] => C00009 [cytoplasm] + C00080 [cytoplasm] + C00008 [cytoplasm] + C11458 [cytoplasm]
   Genes: opuAA and opuAB and opuAC